A KEGG organism pathway
Organism: Pantoea ananatis AJ13355 (Prokaryotes > Bacteria > Enterobacteria > Pantoea)
Genes are placed on KEGG's reference pathway by orthology. The organism may not use every step.

Reactions:
Urea => Urea-1-carboxylate. ATP + Urea + HCO3- <=> ADP + Orthophosphate + Urea-1-carboxylate (R00774, EC 6.3.4.6). Catalysed by urea/guanidine carboxylase: PAJ_3781, PAJ_p0218.
Biuret => Urea-1-carboxylate. Biuret + H2O <=> Urea-1-carboxylate + Ammonia (R05563, EC 3.5.1.84). Catalysed by biuret amidohydrolase: ycdL (PAJ_1702).
ATP + Guanidine + HCO3- <=> ADP + Orthophosphate + Carboxyguanidine (R13626, EC 6.3.4.26). Catalysed by urea/guanidine carboxylase: PAJ_3781, PAJ_p0218.
Carboxyguanidine + H2O <=> Urea-1-carboxylate + Ammonia (R13628, EC 3.5.1.140). Catalysed by carboxyguanidine deiminase: PAJ_p0216; carboxyguanidine deiminase: ycgI (PAJ_p0217).

The pathway described above: Atrazine degradation - Pantoea ananatis AJ13355
KEGG pathway paj00791
Class: Metabolism > Xenobiotics biodegradation and metabolism
